C_symbiosum (DriesClose/Validation-PaRMMoSaHN): NAD salvage pathway III (to nicotinamide riboside)
Organism: an organism or community that the file does not name
17 reactions and 4 genes.

1. NAD+ phosphohydrolase, EC 3.6.1.23, 3.6.1.9, 3.6.1.19
   H2O + NAD → 2 H+ + AMP + Nicotinamide ribonucleotide  (cytosol)
   Genes: NOEMGP_05320 or NOEMGP_09805
   KEGG R00103; MetaNetX MNXR101861

2. Nicotinamide ribonucleotide phosphohydrolase, EC 3.1.3.5
   H2O + Nicotinamide ribonucleotide → Phosphate + N-Ribosylnicotinamide  (cytosol)
   Genes: NOEMGP_10495 or NOEMGP_15690
   KEGG R02323; MetaNetX MNXR101970

3. Adenosine 5'-monophosphate phosphohydrolase, EC 3.1.3.5
   H2O + AMP → Phosphate + Adenosine  (cytosol)
   Genes: NOEMGP_10495 or NOEMGP_15690
   KEGG R00183; MetaNetX MNXR102037

4. Cytidine-5'-monophosphate phosphohydrolase, EC 3.1.3.5
   H2O + CMP → Phosphate + Cytidine  (cytosol)
   Genes: NOEMGP_10495 or NOEMGP_15690
   KEGG R00511; MetaNetX MNXR102034

5. Uridine 5'-monophosphate phosphohydrolase, EC 3.1.3.5
   H2O + UMP → Phosphate + Uridine  (cytosol)
   Genes: NOEMGP_10495 or NOEMGP_15690
   KEGG R00963; MetaNetX MNXR102032

6. Inosine 5'-monophosphate phosphohydrolase, EC 3.1.3.5
   H2O + IMP → Phosphate + Inosine  (cytosol)
   Genes: NOEMGP_10495 or NOEMGP_15690
   KEGG R01126; MetaNetX MNXR102030

7. Guanosine 5'-monophosphate phosphohydrolase, EC 3.1.3.5
   H2O + GMP → Phosphate + Guanosine  (cytosol)
   Genes: NOEMGP_10495 or NOEMGP_15690
   KEGG R01227; MetaNetX MNXR100381

8. Thymidylate 5'-phosphohydrolase, EC 3.1.3.5
   H2O + dTMP → Phosphate + Thymidine  (cytosol)
   Genes: NOEMGP_10495 or NOEMGP_15690
   KEGG R01569; MetaNetX MNXR102035

9. 2'-Deoxycytidine 5'-monophosphate phosphohydrolase, EC 3.1.3.5
   H2O + dCMP → Phosphate + Deoxycytidine  (cytosol)
   Genes: NOEMGP_10495 or NOEMGP_15690
   KEGG R01664; MetaNetX MNXR102033

10. 2'-Deoxyguanosine 5'-monophosphate phosphohydrolase, EC 3.1.3.5
   H2O + dGMP → Phosphate + Deoxyguanosine  (cytosol)
   Genes: NOEMGP_10495 or NOEMGP_15690
   KEGG R01968; MetaNetX MNXR102038

11. 2'-Deoxyadenosine 5'-monophosphate phosphohydrolase, EC 3.1.3.5
   H2O + dAMP → Phosphate + Deoxyadenosine  (cytosol)
   Genes: NOEMGP_10495 or NOEMGP_15690
   KEGG R02088; MetaNetX MNXR102036

12. 2'-Deoxyuridine 5'-monophosphate phosphohydrolase, EC 3.1.3.5
   H2O + dUMP → Phosphate + Deoxyuridine  (cytosol)
   Genes: NOEMGP_10495 or NOEMGP_15690
   KEGG R02102; MetaNetX MNXR102028

13. Xanthosine 5'-phosphate phosphohydrolase, EC 3.1.3.5
   H2O + XMP → Phosphate + Xanthosine  (cytosol)
   Genes: NOEMGP_10495 or NOEMGP_15690
   KEGG R02719; MetaNetX MNXR102029

14. Deamino-NAD+ nucleotidohydrolase, EC 3.6.1.23, 3.6.1.9, 3.6.1.19
   H2O + Deamido-NAD → 2 H+ + AMP + Nicotinate ribonucleotide  (cytosol)
   Genes: NOEMGP_05320 or NOEMGP_09805
   KEGG R03004; MetaNetX MNXR97624

15. Nicotinate D-ribonucleotide phosphohydrolase, EC 3.1.3.5
   H2O + Nicotinate ribonucleotide → Phosphate + Nicotinate D-ribonucleoside  (cytosol)
   Genes: NOEMGP_10495 or NOEMGP_15690
   KEGG R03346; MetaNetX MNXR102027

16. 5'-ribonucleotide phosphohydrolase, EC 3.1.3.5
   H2O + 5'-Ribonucleotide → Phosphate + H+ + Ribonucleoside  (cytosol)
   Genes: NOEMGP_10495 or NOEMGP_15690
   KEGG R07297; MetaNetX MNXR110972

17. 5'-nucleotidase (dIMP), EC 3.1.3.5
   H2O + dIMP → Phosphate + Deoxyinosine  (cytosol)
   Genes: NOEMGP_10495 or NOEMGP_15690

Genes: NOEMGP_05320, NOEMGP_09805, NOEMGP_10495, NOEMGP_15690